Escherichia coli str. K-12 substr. MG1655 (brsynth/rpExtractSink): kegg:D-Glutamine and D-glutamate metabolism
Organism: Escherichia coli K-12
6 reactions and 8 genes.
The model file names no subsystems; reactions are grouped by the subsystem or pathway that their identifiers have in BiGG, VMH, KEGG or MetaCyc, so a group may be only a fragment of its pathway.

1. R1D91677F, EC 1.4.1.13, 1.4.7.1, 3.5.1.2, 3.5.1.38, 4.3.3.6, 6.3.4.2, 6.3.5.2, 6.3.5.4, 6.3.5.5
   H2O + L-glutamine → NH4(+) + L-glutamate  (cytoplasm)
   Genes: GLSA1_ECOLI or GLSA2_ECOLI or PABB_ECOLI
   Rhea 15889, 15890; KEGG R00256; MetaNetX MNXR100030

2. RA9996BE5, EC 1.4.1.13, 1.4.1.3, 1.4.1.4
   H(+) + NH4(+) + 2-oxoglutarate + NADPH ⇌ H2O + NADP(+) + L-glutamate  (cytoplasm)
   Genes: DHE4_ECOLI
   Rhea 11612, 11613; KEGG R00248; MetaNetX MNXR100086

3. R27A5E88F, EC 5.1.1.3
   D-glutamate ⇌ L-glutamate  (cytoplasm)
   Genes: MURI_ECOLI
   Rhea 12813, 12814; KEGG R00260; MetaNetX MNXR100288

4. R288ABFC2, EC 1.4.1.13, 1.4.7.1, 3.5.1.2, 3.5.1.38, 4.3.3.6, 6.3.4.2, 6.3.5.2, 6.3.5.4, 6.3.5.5
   H2O + L-glutamine → NH4(+) + L-glutamate  (periplasmic space)
   Genes: ASPG2_ECOLI
   Rhea 15889, 15890; KEGG R00256; MetaNetX MNXR100030

5. RE7491C3B, EC 6.3.2.8
   ATP + L-alanine + UDP-N-acetylmuramic acid → H(+) + ADP + UDP-N-acetylmuramoyl-L-alanine + phosphate  (cytoplasm)
   Genes: MURC_ECOLI
   KEGG R03193; MetaNetX MNXR138901

6. R20C805A, EC 6.3.2.9
   ATP + D-glutamate + UDP-N-acetylmuramoyl-L-alanine → H(+) + ADP + UDP-N-acetylmuramoyl-L-alanyl-D-glutamic acid + phosphate  (cytoplasm)
   Genes: MURD_ECOLI
   KEGG R02783; MetaNetX MNXR138900

Genes: GLSA1_ECOLI, GLSA2_ECOLI, PABB_ECOLI, MURD_ECOLI, MURI_ECOLI, ASPG2_ECOLI, DHE4_ECOLI, MURC_ECOLI